Phenylalanine metabolism in Klebsiella aerogenes
Subsystem of Klebsiella_aerogenes_MODEL (pavan-kumar-s/community_modelling), a genome-scale metabolic model of Klebsiella aerogenes. It holds 10 reactions and 32 genes.
The model file names no subsystems; reactions are grouped by the subsystem or pathway that their identifiers have in BiGG, VMH, KEGG or MetaCyc, so a group may be only a fragment of its pathway.

1. acetaldehyde:NAD+ oxidoreductase (CoA-acetylating), EC 1.2.1.10
   NAD + CoA + Acetaldehyde <-> NADH + Acetyl-CoA + H+  (cytosol)
   Genes: (Klebsiella_aerogenes.CDS.3858 and Klebsiella_aerogenes.CDS.929 and Klebsiella_aerogenes.CDS.3399 and Klebsiella_aerogenes.CDS.1171 and Klebsiella_aerogenes.CDS.3465 and Klebsiella_aerogenes.CDS.1520) or (Klebsiella_aerogenes.CDS.2799 and Klebsiella_aerogenes.CDS.1520)

2. Succinyl-CoA:acetyl-CoA C-acyltransferase, EC 2.3.1.174, 2.3.1.16, 2.3.1.-
   Acetyl-CoA + 5 H+ + Succinyl-CoA -> CoA + 3-Oxoadipyl-CoA  (cytosol)
   Genes: Klebsiella_aerogenes.CDS.791 and Klebsiella_aerogenes.CDS.1256

3. (S)-3-hydroxyacyl-CoA:NAD+ oxidoreductase, EC 1.1.1.157, 1.1.1.35
   NAD + 4 H+ + (3S)-3-Hydroxyadipyl-CoA <-> NADH + 3-Oxoadipyl-CoA  (cytosol)
   Genes: Klebsiella_aerogenes.CDS.1386 and Klebsiella_aerogenes.CDS.4707 and Klebsiella_aerogenes.CDS.26 and Klebsiella_aerogenes.CDS.4799

4. 3-oxo-5,6-dehydrosuberyl-CoA thiolase, EC 2.3.1.16
   CoA + (5Z)-7-carboxy-3-oxohept-5-enoyl-CoA <-> Acetyl-CoA + 5-Carboxy-2-pentenoyl-CoA  (cytosol)
   Genes: Klebsiella_aerogenes.CDS.791 or Klebsiella_aerogenes.CDS.788

5. (3S)-3-hydroxyacyl-CoA hydro-lyase, EC 4.2.1.17
   H2O + 5-Carboxy-2-pentenoyl-CoA <-> H+ + (3S)-3-Hydroxyadipyl-CoA  (cytosol)
   Genes: Klebsiella_aerogenes.CDS.787

6. Phenylacetaldehyde:NAD+ oxidoreductase, EC 1.2.1.5, 1.2.1.39
   H2O + NAD + alpha-Tolualdehyde <-> NADH + H+ + PACT  (cytosol)
   Genes: Klebsiella_aerogenes.CDS.778

7. Phenylacetate:CoA ligase, EC 6.2.1.30
   ATP + CoA + PACT -> PPi + AMP + 2 H+ + Phenylacetyl-CoA  (cytosol)
   Genes: Klebsiella_aerogenes.CDS.792

8. phenylacetyl-CoA:oxygen oxidoreductase (1,2-epoxidizing), EC 1.14.13.149
   NADPH + O2 + H+ + Phenylacetyl-CoA -> H2O + NADP + 2-(1,2-Epoxy-1,2-dihydrophenyl)acetyl-CoA  (cytosol)
   Genes: Klebsiella_aerogenes.CDS.786 or Klebsiella_aerogenes.CDS.782 or Klebsiella_aerogenes.CDS.784 or Klebsiella_aerogenes.CDS.783 or Klebsiella_aerogenes.CDS.785

9. L-Phenylalanine:2-oxoglutarate aminotransferase, EC 2.6.1.58, 2.6.1.9, 2.6.1.57, 2.6.1.1, 2.6.1.5
   2-Oxoglutarate + L-Phenylalanine <-> L-Glutamate + Phenylpyruvate  (cytosol)
   Genes: Klebsiella_aerogenes.CDS.3175 or Klebsiella_aerogenes.CDS.277 or (Klebsiella_aerogenes.CDS.1608 and Klebsiella_aerogenes.CDS.828 and Klebsiella_aerogenes.CDS.2513 and Klebsiella_aerogenes.CDS.4183 and Klebsiella_aerogenes.CDS.1145 and Klebsiella_aerogenes.CDS.309 and Klebsiella_aerogenes.CDS.2506)

10. Phenylpyruvate:oxygen oxidoreductase (hydroxylating,decarboxylating), EC 1.13.11.27
   O2 + Phenylpyruvate -> CO2 + 2-Hydroxyphenylacetate  (cytosol)
   Genes: Klebsiella_aerogenes.CDS.1451

Genes: Klebsiella_aerogenes.CDS.3858, Klebsiella_aerogenes.CDS.929, Klebsiella_aerogenes.CDS.3399, Klebsiella_aerogenes.CDS.1171, Klebsiella_aerogenes.CDS.3465, Klebsiella_aerogenes.CDS.1520, Klebsiella_aerogenes.CDS.2799, Klebsiella_aerogenes.CDS.1451, Klebsiella_aerogenes.CDS.792, Klebsiella_aerogenes.CDS.1386, Klebsiella_aerogenes.CDS.4707, Klebsiella_aerogenes.CDS.26, Klebsiella_aerogenes.CDS.4799, Klebsiella_aerogenes.CDS.778, Klebsiella_aerogenes.CDS.791, Klebsiella_aerogenes.CDS.1256, Klebsiella_aerogenes.CDS.787, Klebsiella_aerogenes.CDS.3175, Klebsiella_aerogenes.CDS.277, Klebsiella_aerogenes.CDS.1608, Klebsiella_aerogenes.CDS.828, Klebsiella_aerogenes.CDS.2513, Klebsiella_aerogenes.CDS.4183, Klebsiella_aerogenes.CDS.1145, Klebsiella_aerogenes.CDS.309, Klebsiella_aerogenes.CDS.2506, Klebsiella_aerogenes.CDS.788, Klebsiella_aerogenes.CDS.786, Klebsiella_aerogenes.CDS.782, Klebsiella_aerogenes.CDS.784, Klebsiella_aerogenes.CDS.783, Klebsiella_aerogenes.CDS.785